A KEGG organism pathway
Organism: Acinetobacter junii (Prokaryotes > Bacteria > other Gammaproteobacteria > Acinetobacter)
Derived from the reference map by orthology, which does not show that the pathway is active here.
Only part of this genome's gene assignments is listed here. (part 1 of 2)

[Reaction sequence 1]
(1) Pyruvate <=> (S)-2-Acetolactate. (S)-2-Acetolactate + CO2 <=> 2 Pyruvate (R00226, EC 2.2.1.6). Catalysed by acetolactate synthase I/II/III large subunit: BVL33_04095; acetolactate synthase I/III small subunit: BVL33_04100.
(2) (S)-2-Acetolactate <=> 3-Hydroxy-3-methyl-2-oxobutanoic acid (R05071, EC 1.1.1.86). Catalysed by ketol-acid reductoisomerase: BVL33_04105.
(3) 3-Hydroxy-3-methyl-2-oxobutanoic acid <=> (R)-2,3-Dihydroxy-3-methylbutanoate. (R)-2,3-Dihydroxy-3-methylbutanoate + NADP+ <=> 3-Hydroxy-3-methyl-2-oxobutanoic acid + NADPH + H+ (R04440, EC 1.1.1.86). Catalysed by ketol-acid reductoisomerase: BVL33_04105.
Alternative to steps 2-3: (S)-2-Acetolactate => (R)-2,3-Dihydroxy-3-methylbutanoate. (R)-2,3-Dihydroxy-3-methylbutanoate + NADP+ <=> (S)-2-Acetolactate + NADPH + H+ (R04439, EC 1.1.1.86). Catalysed by ketol-acid reductoisomerase: BVL33_04105.
(4) (R)-2,3-Dihydroxy-3-methylbutanoate <=> 3-Methyl-2-oxobutanoic acid. (R)-2,3-Dihydroxy-3-methylbutanoate <=> 3-Methyl-2-oxobutanoic acid + H2O (R04441, EC 4.2.1.9). Catalysed by dihydroxy-acid dehydratase: BVL33_01560.
(5) 3-Methyl-2-oxobutanoic acid <=> L-Valine. L-Valine + 2-Oxoglutarate <=> 3-Methyl-2-oxobutanoic acid + L-Glutamate (R01214, EC 2.6.1.42). Catalysed by branched-chain amino acid aminotransferase: BVL33_14705.
(6) New starting compound: 2-Oxobutanoate <=> (S)-2-Aceto-2-hydroxybutanoate. Pyruvate + 2-Oxobutanoate <=> (S)-2-Aceto-2-hydroxybutanoate + CO2 (R08648, EC 2.2.1.6). Catalysed by acetolactate synthase I/II/III large subunit: BVL33_04095; acetolactate synthase I/III small subunit: BVL33_04100.
(7) (S)-2-Aceto-2-hydroxybutanoate <=> (R)-3-Hydroxy-3-methyl-2-oxopentanoate (R05069, EC 1.1.1.86). Catalysed by ketol-acid reductoisomerase: BVL33_04105.
(8) (R)-3-Hydroxy-3-methyl-2-oxopentanoate <=> (R)-2,3-Dihydroxy-3-methylpentanoate. (R)-2,3-Dihydroxy-3-methylpentanoate + NADP+ <=> (R)-3-Hydroxy-3-methyl-2-oxopentanoate + NADPH + H+ (R05068, EC 1.1.1.86). Catalysed by ketol-acid reductoisomerase: BVL33_04105.
(9) (R)-2,3-Dihydroxy-3-methylpentanoate <=> (S)-3-Methyl-2-oxopentanoic acid. (R)-2,3-Dihydroxy-3-methylpentanoate <=> (S)-3-Methyl-2-oxopentanoic acid + H2O (R05070, EC 4.2.1.9). Catalysed by dihydroxy-acid dehydratase: BVL33_01560.
(10) (S)-3-Methyl-2-oxopentanoic acid <=> L-Isoleucine. L-Isoleucine + 2-Oxoglutarate <=> (S)-3-Methyl-2-oxopentanoic acid + L-Glutamate (R02199, EC 2.6.1.42). Catalysed by branched-chain amino acid aminotransferase: BVL33_14705.

[Reaction sequence 2 (genes listed for only part of it)]
(1) 5-Phospho-alpha-D-ribose 1-diphosphate <=> 1-(5-Phospho-D-ribosyl)-ATP. 1-(5-Phospho-D-ribosyl)-ATP + Diphosphate <=> ATP + 5-Phospho-alpha-D-ribose 1-diphosphate (R01071, EC 2.4.2.17). Catalysed by ATP phosphoribosyltransferase: BVL33_04930; ATP phosphoribosyltransferase regulatory subunit: BVL33_12190.
(2) 1-(5-Phospho-D-ribosyl)-ATP <=> Phosphoribosyl-AMP. 1-(5-Phospho-D-ribosyl)-ATP + H2O <=> Phosphoribosyl-AMP + Diphosphate (R04035, EC 3.6.1.31). Catalysed by phosphoribosyl-AMP cyclohydrolase / phosphoribosyl-ATP pyrophosphohydrolase: BVL33_15690.
(3) Phosphoribosyl-AMP <=> 5-(5-Phospho-D-ribosylaminoformimino)-1-(5-phosphoribosyl)-imidazole-4-carboxamide. Phosphoribosyl-AMP + H2O <=> 5-(5-Phospho-D-ribosylaminoformimino)-1-(5-phosphoribosyl)-imidazole-4-carboxamide (R04037, EC 3.5.4.19). Catalysed by phosphoribosyl-AMP cyclohydrolase / phosphoribosyl-ATP pyrophosphohydrolase: BVL33_15690.
(4) 5-(5-Phospho-D-ribosylaminoformimino)-1-(5-phosphoribosyl)-imidazole-4-carboxamide <=> N-(5'-Phospho-D-1'-ribulosylformimino)-5-amino-1-(5''-phospho-D-ribosyl)-4-imidazolecarboxamide (R04640, EC 5.3.1.16). Catalysed by phosphoribosylformimino-5-aminoimidazole carboxamide ribotide isomerase: BVL33_02540.
(5) N-(5'-Phospho-D-1'-ribulosylformimino)-5-amino-1-(5''-phospho-D-ribosyl)-4-imidazolecarboxamide <=> D-erythro-1-(Imidazol-4-yl)glycerol 3-phosphate. N-(5'-Phospho-D-1'-ribulosylformimino)-5-amino-1-(5''-phospho-D-ribosyl)-4-imidazolecarboxamide + L-Glutamine <=> D-erythro-1-(Imidazol-4-yl)glycerol 3-phosphate + 1-(5'-Phosphoribosyl)-5-amino-4-imidazolecarboxamide + L-Glutamate (R04558, EC 4.3.2.10). Catalysed by imidazole glycerol-phosphate synthase subunit HisF: BVL33_02495; imidazole glycerol-phosphate synthase subunit HisH: BVL33_02555.
(6) D-erythro-1-(Imidazol-4-yl)glycerol 3-phosphate <=> 3-(Imidazol-4-yl)-2-oxopropyl phosphate. D-erythro-1-(Imidazol-4-yl)glycerol 3-phosphate <=> 3-(Imidazol-4-yl)-2-oxopropyl phosphate + H2O (R03457, EC 4.2.1.19). Catalysed by imidazoleglycerol-phosphate dehydratase: BVL33_02560.
(7) 3-(Imidazol-4-yl)-2-oxopropyl phosphate <=> L-Histidinol phosphate. L-Histidinol phosphate + 2-Oxoglutarate <=> 3-(Imidazol-4-yl)-2-oxopropyl phosphate + L-Glutamate (R03243, EC 2.6.1.9). Catalysed by histidinol-phosphate aminotransferase: BVL33_04940.
(8) L-Histidinol phosphate <=> L-Histidinol. Reaction R03013.
(9) L-Histidinol <=> L-Histidinal. L-Histidinol + NAD+ <=> L-Histidinal + NADH + H+ (R03012, EC 1.1.1.23). Catalysed by histidinol dehydrogenase: BVL33_04935.
(10) L-Histidinal <=> L-Histidine. L-Histidinal + H2O + NAD+ <=> L-Histidine + NADH + H+ (R01163, EC 1.1.1.23). Catalysed by histidinol dehydrogenase: BVL33_04935.

[Reaction sequence 3]
(1) L-Glutamate <=> L-Glutamyl-tRNA(Glu). tRNA(Glu) + L-Glutamate + ATP <=> L-Glutamyl-tRNA(Glu) + Diphosphate + AMP (R05578, EC 6.1.1.17). Catalysed by glutamyl-tRNA synthetase: BVL33_02755.
(2) L-Glutamyl-tRNA(Glu) <=> (S)-4-Amino-5-oxopentanoate. L-Glutamyl-tRNA(Glu) + NADPH + H+ <=> (S)-4-Amino-5-oxopentanoate + tRNA(Glu) + NADP+ (R04109, EC 1.2.1.70). Catalysed by glutamyl-tRNA reductase: BVL33_05850.
(3) (S)-4-Amino-5-oxopentanoate <=> 5-Aminolevulinate. 5-Aminolevulinate <=> (S)-4-Amino-5-oxopentanoate (R02272, EC 5.4.3.8). Catalysed by glutamate-1-semialdehyde 2,1-aminomutase: BVL33_12955.
(4) 5-Aminolevulinate <=> Porphobilinogen. 2 5-Aminolevulinate <=> Porphobilinogen + 2 H2O (R00036, EC 4.2.1.24). Catalysed by porphobilinogen synthase: BVL33_06405.
(5) Porphobilinogen <=> Hydroxymethylbilane. 4 Porphobilinogen + H2O <=> Hydroxymethylbilane + 4 Ammonia (R00084, EC 2.5.1.61). Catalysed by hydroxymethylbilane synthase: BVL33_16100.
(6) Hydroxymethylbilane <=> Uroporphyrinogen III. Hydroxymethylbilane <=> Uroporphyrinogen III + H2O (R03165, EC 4.2.1.75). Catalysed by uroporphyrinogen-III synthase: BVL33_16095.
(7) Uroporphyrinogen III <=> Coproporphyrinogen III. Uroporphyrinogen III <=> Coproporphyrinogen III + 4 CO2 (R03197, EC 4.1.1.37). Catalysed by uroporphyrinogen decarboxylase: BVL33_12540.
(8) Coproporphyrinogen III <=> Protoporphyrinogen IX. Coproporphyrinogen III + Oxygen <=> Protoporphyrinogen IX + 2 CO2 + 2 H2O (R03220, EC 1.3.3.3). Catalysed by coproporphyrinogen III oxidase: BVL33_03230.
(9) Protoporphyrinogen IX => Protoporphyrin. Protoporphyrinogen IX + 3 Acceptor <=> Protoporphyrin + 3 Reduced acceptor (R12605, EC 1.3.99.-). Catalysed by protoporphyrinogen IX oxidase: BVL33_06140.
(10) Protoporphyrin <=> Heme. Protoporphyrin + Fe2+ <=> Heme + 2 H+ (R00310, EC 4.98.1.1). Catalysed by protoporphyrin/coproporphyrin ferrochelatase: BVL33_15495.

[Reaction sequence 4]
(1) L-Glutamyl-tRNA(Glu) <=> (S)-4-Amino-5-oxopentanoate. Reaction R04109 (BVL33_05850), as in step 2 of reaction sequence 3.
(2) (S)-4-Amino-5-oxopentanoate <=> 5-Aminolevulinate. Reaction R02272 (BVL33_12955), as in step 3 of reaction sequence 3.
(3) 5-Aminolevulinate <=> Porphobilinogen. Reaction R00036 (BVL33_06405), as in step 4 of reaction sequence 3.
(4) Porphobilinogen <=> Hydroxymethylbilane. Reaction R00084 (BVL33_16100), as in step 5 of reaction sequence 3.
(5) Hydroxymethylbilane <=> Uroporphyrinogen III. Reaction R03165 (BVL33_16095), as in step 6 of reaction sequence 3.
(6) Uroporphyrinogen III <=> Precorrin 2. 2 S-Adenosyl-L-methionine + Uroporphyrinogen III <=> 2 S-Adenosyl-L-homocysteine + Precorrin 2 (R03194, EC 2.1.1.107). Catalysed by uroporphyrin-III C-methyltransferase / precorrin-2 dehydrogenase / sirohydrochlorin ferrochelatase: BVL33_13720.
(7) Precorrin 2 <=> Sirohydrochlorin. Precorrin 2 + NAD+ <=> Sirohydrochlorin + NADH + H+ (R03947, EC 1.3.1.76). Catalysed by uroporphyrin-III C-methyltransferase / precorrin-2 dehydrogenase / sirohydrochlorin ferrochelatase: BVL33_13720.
(8) Sirohydrochlorin <=> Siroheme. Siroheme + 2 H+ <=> Fe2+ + Sirohydrochlorin (R02864, EC 4.99.1.4). Catalysed by uroporphyrin-III C-methyltransferase / precorrin-2 dehydrogenase / sirohydrochlorin ferrochelatase: BVL33_13720.

[Reaction sequence 5]
(1) Phosphoenolpyruvate + D-Erythrose 4-phosphate <=> 2-Dehydro-3-deoxy-D-arabino-heptonate 7-phosphate. Phosphoenolpyruvate + D-Erythrose 4-phosphate + H2O <=> 2-Dehydro-3-deoxy-D-arabino-heptonate 7-phosphate + Orthophosphate (R01826, EC 2.5.1.54). Catalysed by 3-deoxy-7-phosphoheptulonate synthase: BVL33_09455, BVL33_10180.
(2) 2-Dehydro-3-deoxy-D-arabino-heptonate 7-phosphate <=> 3-Dehydroquinate. 2-Dehydro-3-deoxy-D-arabino-heptonate 7-phosphate <=> 3-Dehydroquinate + Orthophosphate (R03083, EC 4.2.3.4). Catalysed by 3-dehydroquinate synthase: BVL33_02840.
(3) 3-Dehydroquinate <=> 3-Dehydroshikimate. 3-Dehydroquinate <=> 3-Dehydroshikimate + H2O (R03084, EC 4.2.1.10). Catalysed by 3-dehydroquinate dehydratase II: BVL33_09115.
(4) 3-Dehydroshikimate <=> Shikimate. Shikimate + NADP+ <=> 3-Dehydroshikimate + NADPH + H+ (R02413, EC 1.1.1.25). Catalysed by shikimate dehydrogenase: BVL33_03220.
(5) Shikimate <=> Shikimate 3-phosphate. ATP + Shikimate <=> ADP + Shikimate 3-phosphate (R02412, EC 2.7.1.71). Catalysed by shikimate kinase: BVL33_02835.
(6) Shikimate 3-phosphate <=> 5-O-(1-Carboxyvinyl)-3-phosphoshikimate. Phosphoenolpyruvate + Shikimate 3-phosphate <=> Orthophosphate + 5-O-(1-Carboxyvinyl)-3-phosphoshikimate (R03460, EC 2.5.1.19). Catalysed by cyclohexadieny/prephenate dehydrogenase / 3-phosphoshikimate 1-carboxyvinyltransferase: BVL33_10715.
(7) 5-O-(1-Carboxyvinyl)-3-phosphoshikimate <=> Chorismate. 5-O-(1-Carboxyvinyl)-3-phosphoshikimate <=> Chorismate + Orthophosphate (R01714, EC 4.2.3.5). Catalysed by chorismate synthase: BVL33_09585.

[Reaction sequence 6]
(1) Chorismate <=> Anthranilate. Chorismate + Ammonia <=> Anthranilate + Pyruvate + H2O (R00985, EC 4.1.3.27). Catalysed by anthranilate synthase component I: BVL33_16045; anthranilate synthase component II: BVL33_12480. Alternatively: Chorismate + L-Glutamine <=> Anthranilate + Pyruvate + L-Glutamate (R00986, EC 4.1.3.27). Catalysed by anthranilate synthase component I: BVL33_16045; anthranilate synthase component II: BVL33_12480.
(2) Anthranilate <=> N-(5-Phospho-D-ribosyl)anthranilate. N-(5-Phospho-D-ribosyl)anthranilate + Diphosphate <=> Anthranilate + 5-Phospho-alpha-D-ribose 1-diphosphate (R01073, EC 2.4.2.18). Catalysed by anthranilate phosphoribosyltransferase: BVL33_12495.
(3) N-(5-Phospho-D-ribosyl)anthranilate <=> 1-(2-Carboxyphenylamino)-1-deoxy-D-ribulose 5-phosphate (R03509, EC 5.3.1.24). Catalysed by phosphoribosylanthranilate isomerase: BVL33_14545.
(4) 1-(2-Carboxyphenylamino)-1-deoxy-D-ribulose 5-phosphate <=> Indoleglycerol phosphate. 1-(2-Carboxyphenylamino)-1-deoxy-D-ribulose 5-phosphate <=> Indoleglycerol phosphate + CO2 + H2O (R03508, EC 4.1.1.48). Catalysed by indole-3-glycerol phosphate synthase: BVL33_12500.
(5) Indoleglycerol phosphate <=> L-Tryptophan. L-Serine + Indoleglycerol phosphate <=> L-Tryptophan + D-Glyceraldehyde 3-phosphate + H2O (R02722, EC 4.2.1.20). Catalysed by tryptophan synthase alpha chain: BVL33_14505; tryptophan synthase beta chain: BVL33_09575, BVL33_14540.

[Reaction sequence 7]
(1) Acetyl-CoA + Oxaloacetate <=> Citrate. Citrate + CoA <=> Acetyl-CoA + H2O + Oxaloacetate (R00351, EC 2.3.3.1). Catalysed by citrate synthase: BVL33_13605.
(2) Citrate <=> cis-Aconitate. Citrate <=> cis-Aconitate + H2O (R01325, EC 4.2.1.3). Catalysed by aconitate hydratase: BVL33_04270; aconitate hydratase 2 / 2-methylisocitrate dehydratase: BVL33_10890.
(3) cis-Aconitate <=> Isocitrate. Isocitrate <=> cis-Aconitate + H2O (R01900, EC 4.2.1.3). Catalysed by aconitate hydratase: BVL33_04270; aconitate hydratase 2 / 2-methylisocitrate dehydratase: BVL33_10890.
(4) Isocitrate <=> Glyoxylate. Isocitrate <=> Succinate + Glyoxylate (R00479, EC 4.1.3.1). Catalysed by isocitrate/methylisocitrate lyase: BVL33_07270.
(5) Acetyl-CoA + Glyoxylate <=> (S)-Malate. (S)-Malate + CoA <=> Acetyl-CoA + H2O + Glyoxylate (R00472, EC 2.3.3.9). Catalysed by malate synthase: BVL33_10410.
(6) (S)-Malate <=> Oxaloacetate. (S)-Malate + NAD+ <=> Oxaloacetate + NADH + H+ (R00342, EC 1.1.1.37). Catalysed by malate dehydrogenase: BVL33_15025.

[Reaction sequence 8]
(1) L-Aspartate <=> 4-Phospho-L-aspartate. ATP + L-Aspartate <=> ADP + 4-Phospho-L-aspartate (R00480, EC 2.7.2.4). Catalysed by aspartate kinase: BVL33_12210.
(2) 4-Phospho-L-aspartate <=> L-Aspartate 4-semialdehyde. L-Aspartate 4-semialdehyde + Orthophosphate + NADP+ <=> 4-Phospho-L-aspartate + NADPH + H+ (R02291, EC 1.2.1.11). Catalysed by aspartate-semialdehyde dehydrogenase: BVL33_15240.
(3) L-Aspartate 4-semialdehyde <=> L-Homoserine. L-Homoserine + NAD+ <=> L-Aspartate 4-semialdehyde + NADH + H+ (R01773, EC 1.1.1.3). Catalysed by homoserine dehydrogenase: BVL33_16190. Alternatively: L-Homoserine + NADP+ <=> L-Aspartate 4-semialdehyde + NADPH + H+ (R01775, EC 1.1.1.3). Catalysed by homoserine dehydrogenase: BVL33_16190.
(4) L-Homoserine <=> O-Phospho-L-homoserine. ATP + L-Homoserine <=> ADP + O-Phospho-L-homoserine (R01771, EC 2.7.1.39). Catalysed by phosphoserine / homoserine phosphotransferase: BVL33_14000; homoserine kinase type II: BVL33_02500.
(5) O-Phospho-L-homoserine <=> L-Threonine. O-Phospho-L-homoserine + H2O <=> L-Threonine + Orthophosphate (R01466, EC 4.2.3.1). Catalysed by threonine synthase: BVL33_16195.

[Reaction sequence 9]
(1) 3-Methyl-2-oxobutanoic acid + Acetyl-CoA <=> alpha-Isopropylmalate. alpha-Isopropylmalate + CoA <=> Acetyl-CoA + 3-Methyl-2-oxobutanoic acid + H2O (R01213, EC 2.3.3.13). Catalysed by 2-isopropylmalate synthase: BVL33_03730.
(2) alpha-Isopropylmalate <=> (2R,3S)-3-Isopropylmalate. alpha-Isopropylmalate <=> 2-Isopropylmaleate + H2O (R03968, EC 4.2.1.33). Catalysed by 3-isopropylmalate/(R)-2-methylmalate dehydratase large subunit: BVL33_15300; 3-isopropylmalate/(R)-2-methylmalate dehydratase small subunit: BVL33_15295. Then: (2R,3S)-3-Isopropylmalate <=> 2-Isopropylmaleate + H2O (R04001, EC 4.2.1.33). Catalysed by 3-isopropylmalate/(R)-2-methylmalate dehydratase large subunit: BVL33_15300; 3-isopropylmalate/(R)-2-methylmalate dehydratase small subunit: BVL33_15295.
(3) (2R,3S)-3-Isopropylmalate => 4-Methyl-2-oxopentanoate. (2R,3S)-3-Isopropylmalate + NAD+ <=> (2S)-2-Isopropyl-3-oxosuccinate + NADH + H+ (R04426, EC 1.1.1.85). Catalysed by 3-isopropylmalate dehydrogenase: BVL33_15285. Then: 4-Methyl-2-oxopentanoate + CO2 <=> (2S)-2-Isopropyl-3-oxosuccinate (R01652). Non-enzymatic.

[Reaction sequence 10]
(1) Chorismate <=> Prephenate (R01715, EC 5.4.99.5). Catalysed by chorismate mutase / prephenate dehydratase: BVL33_10720.
(2) Prephenate <=> Phenylpyruvate. Prephenate <=> Phenylpyruvate + H2O + CO2 (R01373, EC 4.2.1.51). Catalysed by chorismate mutase / prephenate dehydratase: BVL33_10720.
(3) Phenylpyruvate <=> L-Phenylalanine. L-Phenylalanine + 2-Oxoglutarate <=> Phenylpyruvate + L-Glutamate (R00694, EC 2.6.1.1, 2.6.1.57, 2.6.1.9). Catalysed by aspartate aminotransferase: BVL33_07125; histidinol-phosphate aminotransferase: BVL33_04940; aromatic-amino-acid transaminase: BVL33_00865.

[Reaction sequence 11]
(1) Chorismate <=> Prephenate. Reaction R01715 (BVL33_10720), as in step 1 of reaction sequence 10.
(2) Prephenate <=> L-Arogenate. Oxaloacetate + L-Arogenate <=> L-Aspartate + Prephenate (R01731, EC 2.6.1.57). Catalysed by aromatic-amino-acid transaminase: BVL33_00865.
(3) L-Arogenate <=> L-Tyrosine. L-Arogenate + NAD+ <=> L-Tyrosine + CO2 + NADH + H+ (R00732, EC 1.3.1.43). Catalysed by cyclohexadieny/prephenate dehydrogenase / 3-phosphoshikimate 1-carboxyvinyltransferase: BVL33_10715.

[Reaction sequence 12 (genes listed for only part of it)]
(1) L-Valine <=> 3-Methyl-2-oxobutanoic acid. Reaction R01214 (BVL33_14705), as in step 5 of reaction sequence 1.
(2) 3-Methyl-2-oxobutanoic acid <=> 2-Dehydropantoate. Reaction R01226.
(3) 2-Dehydropantoate <=> (R)-Pantoate. Reaction R02472.
(4) New starting compound: L-Aspartate <=> beta-Alanine. L-Aspartate <=> beta-Alanine + CO2 (R00489, EC 4.1.1.11). Catalysed by aspartate 1-decarboxylase: BVL33_05795.
(5) (R)-Pantoate + beta-Alanine <=> Pantothenate. ATP + (R)-Pantoate + beta-Alanine <=> AMP + Diphosphate + Pantothenate (R02473, EC 6.3.2.1). Catalysed by pantoate--beta-alanine ligase: BVL33_04690.

[Reaction sequence 13]
(1) L-Serine <=> O-Acetyl-L-serine. L-Serine + Acetyl-CoA <=> O-Acetyl-L-serine + CoA (R00586, EC 2.3.1.30). Catalysed by serine O-acetyltransferase: BVL33_11540.
(2) O-Acetyl-L-serine + Hydrogen sulfide <=> L-Cysteine. O-Acetyl-L-serine + Hydrogen sulfide <=> L-Cysteine + Acetate (R00897, EC 2.5.1.47). Catalysed by cysteine synthase: BVL33_00240.

[Reaction sequence 14 (genes listed for only part of it)]
(1) Chorismate <=> 4-Hydroxybenzoate. 4-Hydroxybenzoate + Pyruvate <=> Chorismate (R01302, EC 4.1.3.40). Catalysed by chorismate lyase: BVL33_12470.
(2) 4-Hydroxybenzoate + all-trans-Polyprenyl diphosphate <=> 4-Hydroxy-3-polyprenylbenzoate. all-trans-Polyprenyl diphosphate + 4-Hydroxybenzoate <=> 4-Hydroxy-3-polyprenylbenzoate + Diphosphate (R05000, EC 2.5.1.39). Catalysed by 4-hydroxybenzoate polyprenyltransferase: BVL33_12465.
(3) 4-Hydroxy-3-polyprenylbenzoate <=> 2-Polyprenylphenol. Reaction R04985.
(4) 2-Polyprenylphenol <=> 2-Polyprenyl-6-hydroxyphenol. 2-Polyprenylphenol + NADPH + H+ + Oxygen <=> 2-Polyprenyl-6-hydroxyphenol + NADP+ + H2O (R08768, EC 1.14.13.240). Catalysed by 2-polyprenylphenol 6-hydroxylase: BVL33_12665.
(5) 2-Polyprenyl-6-hydroxyphenol <=> 2-Polyprenyl-6-methoxyphenol. 2-Polyprenyl-6-hydroxyphenol + S-Adenosyl-L-methionine <=> 2-Polyprenyl-6-methoxyphenol + S-Adenosyl-L-homocysteine (R08769, EC 2.1.1.222). Catalysed by 2-polyprenyl-6-hydroxyphenyl methylase / 3-demethylubiquinone-9 3-methyltransferase: BVL33_01085.
(6) 2-Polyprenyl-6-methoxyphenol <=> 2-Methoxy-6-all-trans-polyprenyl-1,4-benzoquinol. 2-Polyprenyl-6-methoxyphenol + Oxygen <=> 2-Methoxy-6-all-trans-polyprenyl-1,4-benzoquinol + H2O (R12658, EC 1.14.13.-). Catalysed by 2-octaprenyl-6-methoxyphenol hydroxylase: BVL33_12670.
(7) 2-Methoxy-6-all-trans-polyprenyl-1,4-benzoquinol <=> 5-Methoxy-2-methyl-3-(all-trans-polyprenyl)benzene-1,4-diol. S-Adenosyl-L-methionine + 2-Methoxy-6-all-trans-polyprenyl-1,4-benzoquinol <=> S-Adenosyl-L-homocysteine + 5-Methoxy-2-methyl-3-(all-trans-polyprenyl)benzene-1,4-diol (R09737, EC 2.1.1.201). Catalysed by demethylmenaquinone methyltransferase / 2-methoxy-6-polyprenyl-1,4-benzoquinol methylase: BVL33_15665.
(8) 5-Methoxy-2-methyl-3-(all-trans-polyprenyl)benzene-1,4-diol <=> 3-Demethylubiquinol. 5-Methoxy-2-methyl-3-(all-trans-polyprenyl)benzene-1,4-diol + Reduced acceptor + Oxygen <=> 3-Demethylubiquinol + Acceptor + H2O (R12067, EC 1.14.99.60). Catalysed by 3-demethoxyubiquinol 3-hydroxylase: BVL33_10920.
(9) 3-Demethylubiquinol <=> Ubiquinol. S-Adenosyl-L-methionine + 3-Demethylubiquinol <=> S-Adenosyl-L-homocysteine + Ubiquinol (R12657, EC 2.1.1.64). Catalysed by 2-polyprenyl-6-hydroxyphenyl methylase / 3-demethylubiquinone-9 3-methyltransferase: BVL33_01085.

[Reaction sequence 15 (genes listed for only part of it)]
(1) D-Glyceraldehyde 3-phosphate + Pyruvate <=> 1-Deoxy-D-xylulose 5-phosphate. Pyruvate + D-Glyceraldehyde 3-phosphate <=> 1-Deoxy-D-xylulose 5-phosphate + CO2 (R05636, EC 2.2.1.7). Catalysed by 1-deoxy-D-xylulose-5-phosphate synthase: BVL33_03240.
(2) 1-Deoxy-D-xylulose 5-phosphate <=> 2-C-Methyl-D-erythritol 4-phosphate. 2-C-Methyl-D-erythritol 4-phosphate + NADP+ <=> 1-Deoxy-D-xylulose 5-phosphate + NADPH + H+ (R05688, EC 1.1.1.267). Catalysed by 1-deoxy-D-xylulose-5-phosphate reductoisomerase: BVL33_09295.
(3) 2-C-Methyl-D-erythritol 4-phosphate <=> 4-(Cytidine 5'-diphospho)-2-C-methyl-D-erythritol. 2-C-Methyl-D-erythritol 4-phosphate + CTP <=> 4-(Cytidine 5'-diphospho)-2-C-methyl-D-erythritol + Diphosphate (R05633, EC 2.7.7.60). Catalysed by 2-C-methyl-D-erythritol 4-phosphate cytidylyltransferase: BVL33_10110.
(4) 4-(Cytidine 5'-diphospho)-2-C-methyl-D-erythritol <=> 2-Phospho-4-(cytidine 5'-diphospho)-2-C-methyl-D-erythritol. 4-(Cytidine 5'-diphospho)-2-C-methyl-D-erythritol + ATP <=> 2-Phospho-4-(cytidine 5'-diphospho)-2-C-methyl-D-erythritol + ADP (R05634, EC 2.7.1.148). Catalysed by 4-diphosphocytidyl-2-C-methyl-D-erythritol kinase: BVL33_05835.
(5) 2-Phospho-4-(cytidine 5'-diphospho)-2-C-methyl-D-erythritol <=> 2-C-Methyl-D-erythritol 2,4-cyclodiphosphate. 2-Phospho-4-(cytidine 5'-diphospho)-2-C-methyl-D-erythritol <=> 2-C-Methyl-D-erythritol 2,4-cyclodiphosphate + CMP (R05637, EC 4.6.1.12). Catalysed by 2-C-methyl-D-erythritol 2,4-cyclodiphosphate synthase: BVL33_09240.
(6) 2-C-Methyl-D-erythritol 2,4-cyclodiphosphate <=> 1-Hydroxy-2-methyl-2-butenyl 4-diphosphate. 2-C-Methyl-D-erythritol 2,4-cyclodiphosphate + 2 Reduced ferredoxin <=> 1-Hydroxy-2-methyl-2-butenyl 4-diphosphate + H2O + 2 Oxidized ferredoxin (R08689, EC 1.17.7.1). Catalysed by (E)-4-hydroxy-3-methylbut-2-enyl-diphosphate synthase: BVL33_14785. Alternatively: 1-Hydroxy-2-methyl-2-butenyl 4-diphosphate + H2O + Oxidized flavodoxin <=> 2-C-Methyl-D-erythritol 2,4-cyclodiphosphate + Reduced flavodoxin (R10859, EC 1.17.7.3). Catalysed by (E)-4-hydroxy-3-methylbut-2-enyl-diphosphate synthase: BVL33_14785.
(7) 1-Hydroxy-2-methyl-2-butenyl 4-diphosphate <=> Isopentenyl diphosphate. 1-Hydroxy-2-methyl-2-butenyl 4-diphosphate + 2 Reduced ferredoxin + 2 H+ <=> Isopentenyl diphosphate + 2 Oxidized ferredoxin + H2O (R05884, EC 1.17.7.4). Catalysed by 4-hydroxy-3-methylbut-2-en-1-yl diphosphate reductase: BVL33_02940.
(8) Isopentenyl diphosphate <=> Dimethylallyl diphosphate. Reaction R01123.

[Reaction sequence 16 (genes listed for only part of it)]
(1) L-Aspartate <=> 4-Phospho-L-aspartate. Reaction R00480 (BVL33_12210), as in step 1 of reaction sequence 8.
(2) 4-Phospho-L-aspartate <=> L-Aspartate 4-semialdehyde. Reaction R02291 (BVL33_15240), as in step 2 of reaction sequence 8.
(3) L-Aspartate 4-semialdehyde <=> (2S,4S)-4-Hydroxy-2,3,4,5-tetrahydrodipicolinate. L-Aspartate 4-semialdehyde + Pyruvate <=> (2S,4S)-4-Hydroxy-2,3,4,5-tetrahydrodipicolinate + H2O (R10147, EC 4.3.3.7). Catalysed by 4-hydroxy-tetrahydrodipicolinate synthase: BVL33_01735.
(4) (2S,4S)-4-Hydroxy-2,3,4,5-tetrahydrodipicolinate <=> 2,3,4,5-Tetrahydrodipicolinate. 2,3,4,5-Tetrahydrodipicolinate + NAD+ + H2O <=> (2S,4S)-4-Hydroxy-2,3,4,5-tetrahydrodipicolinate + NADH + H+ (R04198, EC 1.17.1.8). Catalysed by 4-hydroxy-tetrahydrodipicolinate reductase: BVL33_01625. Alternatively: 2,3,4,5-Tetrahydrodipicolinate + NADP+ + H2O <=> (2S,4S)-4-Hydroxy-2,3,4,5-tetrahydrodipicolinate + NADPH + H+ (R04199, EC 1.17.1.8). Catalysed by 4-hydroxy-tetrahydrodipicolinate reductase: BVL33_01625.
(5) 2,3,4,5-Tetrahydrodipicolinate <=> LL-2,6-Diaminoheptanedioate. Reaction R07613.
(6) LL-2,6-Diaminoheptanedioate <=> meso-2,6-Diaminoheptanedioate (R02735, EC 5.1.1.7). Catalysed by diaminopimelate epimerase: BVL33_06695.
(7) meso-2,6-Diaminoheptanedioate <=> L-Lysine. meso-2,6-Diaminoheptanedioate <=> L-Lysine + CO2 (R00451, EC 4.1.1.20). Catalysed by diaminopimelate decarboxylase: BVL33_06690.

[Reaction sequence 17 (genes listed for only part of it)]
(1) Ammonia <=> L-Glutamine. ATP + L-Glutamate + Ammonia <=> ADP + Orthophosphate + L-Glutamine (R00253, EC 6.3.1.2). Catalysed by glutamine synthetase: BVL33_12475.
(2) L-Glutamine <=> Carbamoyl phosphate. 2 ATP + L-Glutamine + HCO3- + H2O <=> 2 ADP + Orthophosphate + L-Glutamate + Carbamoyl phosphate (R00575, EC 6.3.5.5). Catalysed by carbamoyl-phosphate synthase large subunit: carB (BVL33_13470); carbamoyl-phosphate synthase small subunit: BVL33_13465.
(3) Carbamoyl phosphate <=> L-Citrulline. Carbamoyl phosphate + L-Ornithine <=> Orthophosphate + L-Citrulline (R01398, EC 2.1.3.3). Catalysed by ornithine carbamoyltransferase: BVL33_09250.
(4) L-Citrulline <=> N-(L-Arginino)succinate. ATP + L-Citrulline + L-Aspartate <=> AMP + Diphosphate + N-(L-Arginino)succinate (R01954, EC 6.3.4.5). Catalysed by argininosuccinate synthase: BVL33_08085.
(5) N-(L-Arginino)succinate <=> L-Arginine. N-(L-Arginino)succinate <=> Fumarate + L-Arginine (R01086, EC 4.3.2.1). Catalysed by argininosuccinate lyase: BVL33_16115.
(6) L-Arginine <=> CO2 + Ammonia. Reaction R13308.

[Reaction sequence 18 (genes listed for only part of it)]
(1) Dimethylallyl diphosphate + Isopentenyl diphosphate <=> Geranyl diphosphate. Dimethylallyl diphosphate + Isopentenyl diphosphate <=> Diphosphate + Geranyl diphosphate (R01658, EC 2.5.1.1). Catalysed by farnesyl diphosphate synthase: BVL33_13910.
(2) Geranyl diphosphate + Isopentenyl diphosphate <=> trans,trans-Farnesyl diphosphate. Geranyl diphosphate + Isopentenyl diphosphate <=> Diphosphate + trans,trans-Farnesyl diphosphate (R02003, EC 2.5.1.10). Catalysed by farnesyl diphosphate synthase: BVL33_13910.
(3) trans,trans-Farnesyl diphosphate + Isopentenyl diphosphate <=> Geranylgeranyl diphosphate. Reaction R02061.

[Further reactions]
3-Oxo-OPC8-CoA <=> OPC6-CoA. OPC6-CoA + Acetyl-CoA <=> CoA + 3-Oxo-OPC8-CoA (R07891, EC 2.3.1.16). Catalysed by acetyl-CoA acyltransferase: BVL33_15890.
3-Oxo-OPC6-CoA <=> OPC4-CoA. OPC4-CoA + Acetyl-CoA <=> CoA + 3-Oxo-OPC6-CoA (R07895, EC 2.3.1.16). Catalysed by acetyl-CoA acyltransferase: BVL33_15890.
3-Oxo-OPC4-CoA <=> (+)-7-Isojasmonic acid CoA. (+)-7-Isojasmonic acid CoA + Acetyl-CoA <=> CoA + 3-Oxo-OPC4-CoA (R07899, EC 2.3.1.16). Catalysed by acetyl-CoA acyltransferase: BVL33_15890.
Acetyl-CoA <=> Acetoacetyl-CoA. 2 Acetyl-CoA <=> CoA + Acetoacetyl-CoA (R00238, EC 2.3.1.16, 2.3.1.9). Catalysed by acetyl-CoA C-acetyltransferase: BVL33_09790, BVL33_11705, BVL33_14345, BVL33_14405; acetyl-CoA acyltransferase: BVL33_15890.
2-Phosphoglycolate <=> Glycolate. 2-Phosphoglycolate + H2O <=> Glycolate + Orthophosphate (R01334, EC 3.1.3.18). Catalysed by phosphoglycolate phosphatase: BVL33_05775, BVL33_15370, BVL33_16050.
Hydrogen peroxide <=> Oxygen. 2 Hydrogen peroxide <=> Oxygen + 2 H2O (R00009, EC 1.11.1.6). Catalysed by catalase: BVL33_15345.
Glycine <=> L-Serine. 5,10-Methylenetetrahydrofolate + Glycine + H2O <=> Tetrahydrofolate + L-Serine (R00945, EC 2.1.2.1). Catalysed by glycine hydroxymethyltransferase: glyA (BVL33_11025).
Hydroxypyruvate <=> D-Glycerate. D-Glycerate + NAD+ <=> Hydroxypyruvate + NADH + H+ (R01388, EC 1.1.1.81). Catalysed by glyoxylate/hydroxypyruvate/2-ketogluconate reductase: BVL33_07475.
Hydroxypyruvate <=> D-Glycerate. D-Glycerate + NADP+ <=> Hydroxypyruvate + NADPH + H+ (R01392, EC 1.1.1.79, 1.1.1.81). Catalysed by glyoxylate/hydroxypyruvate/2-ketogluconate reductase: BVL33_07475.
Glycine <=> Ammonia. Glycine + Tetrahydrofolate + NAD+ <=> 5,10-Methylenetetrahydrofolate + Ammonia + CO2 + NADH + H+ (R01221, EC 1.4.1.27). Catalysed by dihydrolipoyl dehydrogenase: BVL33_13570; glycine cleavage system H protein: BVL33_08920.
GTP <=> 2,5-Diamino-6-(5-phospho-D-ribosylamino)pyrimidin-4(3H)-one. GTP + 4 H2O <=> Formate + 2,5-Diamino-6-(5-phospho-D-ribosylamino)pyrimidin-4(3H)-one + 2 Orthophosphate (R00425, EC 3.5.4.25). Catalysed by 3,4-dihydroxy 2-butanone 4-phosphate synthase / GTP cyclohydrolase II: BVL33_01785.
D-Ribulose 5-phosphate <=> L-3,4-Dihydroxybutan-2-one 4-phosphate. D-Ribulose 5-phosphate <=> L-3,4-Dihydroxybutan-2-one 4-phosphate + Formate (R07281, EC 4.1.99.12). Catalysed by 3,4-dihydroxy 2-butanone 4-phosphate synthase / GTP cyclohydrolase II: BVL33_01785.
Riboflavin <=> FMN. ATP + Riboflavin <=> ADP + FMN (R00549, EC 2.7.1.26). Catalysed by riboflavin kinase / FMN adenylyltransferase: BVL33_01150.
FMN <=> FAD. ATP + FMN <=> Diphosphate + FAD (R00161, EC 2.7.7.2). Catalysed by riboflavin kinase / FMN adenylyltransferase: BVL33_01150.
Demethylmenaquinol <=> Menaquinol. Demethylmenaquinol + S-Adenosyl-L-methionine <=> Menaquinol + S-Adenosyl-L-homocysteine (R09736, EC 2.1.1.163). Catalysed by demethylmenaquinone methyltransferase / 2-methoxy-6-polyprenyl-1,4-benzoquinol methylase: BVL33_15665.
3,4-Dihydroxy-L-phenylalanine <=> 4,5-seco-Dopa. 3,4-Dihydroxy-L-phenylalanine + Oxygen <=> 4,5-seco-Dopa (R08836, EC 1.13.11.-). Catalysed by 4,5-DOPA dioxygenase extradiol: BVL33_12785.
D-Mannose 6-phosphate <=> D-Mannose 1-phosphate (R01818, EC 5.4.2.8). Catalysed by phosphomannomutase: BVL33_00870; phosphomannomutase / phosphoglucomutase: BVL33_06265.
D-Mannose 1-phosphate <=> GDP-mannose. GTP + D-Mannose 1-phosphate <=> Diphosphate + GDP-mannose (R00885, EC 2.7.7.13). Catalysed by mannose-1-phosphate guanylyltransferase: BVL33_14675.
Anthraniloyl-CoA <=> 2-Methylquinolin-4-ol. Anthraniloyl-CoA + 2 Malonyl-CoA <=> 2-Methylquinolin-4-ol + 3 CO2 + 3 CoA (R12049, EC 2.3.1.-). Catalysed by acyl carrier protein: BVL33_05750.
Indoleglycerol phosphate <=> Indole. Indoleglycerol phosphate <=> Indole + D-Glyceraldehyde 3-phosphate (R02340, EC 4.2.1.20). Catalysed by tryptophan synthase alpha chain: BVL33_14505; tryptophan synthase beta chain: BVL33_09575, BVL33_14540.
L-Methionine <=> S-Adenosyl-L-methionine. Orthophosphate + Diphosphate + S-Adenosyl-L-methionine <=> ATP + L-Methionine + H2O (R00177, EC 2.5.1.6). Catalysed by S-adenosylmethionine synthetase: BVL33_08850.
dTDP-glucose <=> dTDP-4-oxo-6-deoxy-D-glucose. dTDP-glucose <=> dTDP-4-oxo-6-deoxy-D-glucose + H2O (R06513, EC 4.2.1.46). Catalysed by dTDP-glucose 4,6-dehydratase: BVL33_00940.
L-Arogenate <=> L-Phenylalanine. L-Arogenate <=> L-Phenylalanine + H2O + CO2 (R00691, EC 4.2.1.51). Catalysed by chorismate mutase / prephenate dehydratase: BVL33_10720.
L-Glutamate + L-Cysteine => gamma-L-Glutamyl-L-cysteine. ATP + L-Glutamate + L-Cysteine <=> ADP + Orthophosphate + gamma-L-Glutamyl-L-cysteine (R00894, EC 6.3.2.2). Catalysed by glutamate---cysteine ligase: BVL33_01910.
trans,trans-Farnesyl diphosphate <=> di-trans,poly-cis-Undecaprenyl diphosphate. trans,trans-Farnesyl diphosphate + 8 Isopentenyl diphosphate <=> di-trans,poly-cis-Undecaprenyl diphosphate + 8 Diphosphate (R06447, EC 2.5.1.31). Catalysed by undecaprenyl diphosphate synthase: BVL33_09285.
trans,trans-Farnesyl diphosphate <=> all-trans-Octaprenyl diphosphate. trans,trans-Farnesyl diphosphate + 5 Isopentenyl diphosphate <=> all-trans-Octaprenyl diphosphate + 5 Diphosphate (R09248, EC 2.5.1.90). Catalysed by octaprenyl-diphosphate synthase: BVL33_13755.

This pathway is Biosynthesis of secondary metabolites - Acinetobacter junii.
KEGG pathway ajn01110
Class: Pathway map
